A KEGG organism pathway
Organism: Microbacterium sp. PAMC 28756 (Prokaryotes > Bacteria > Actinomycetota > Microbacterium)
Projected from a reference pathway through KEGG orthologs, so not all of it need apply to this organism.

Reaction sequence 1
(1) Acetyl-CoA <=> Acetyl phosphate. Acetyl-CoA + Orthophosphate <=> CoA + Acetyl phosphate (R00230, EC 2.3.1.8). Catalysed by phosphate acetyltransferase: AXH82_02415.
(2) Acetyl phosphate <=> Acetate. ATP + Acetate <=> ADP + Acetyl phosphate (R00315, EC 2.7.2.1). Catalysed by acetate kinase: AXH82_02410.

Reaction sequence 2 (genes listed for only part of it)
(1) Acetyl-CoA => Pyruvate. Reaction R01196 or R10866. No gene is listed for this step.
(2) Pyruvate => Phosphoenolpyruvate. Reaction R00199 or R00206. No gene is listed for this step.
(3) Phosphoenolpyruvate => Oxaloacetate. Orthophosphate + Oxaloacetate <=> H2O + Phosphoenolpyruvate + CO2 (R00345, EC 4.1.1.31). Catalysed by phosphoenolpyruvate carboxylase: AXH82_11670.
- Alternative to steps 2-3: Pyruvate => Oxaloacetate. ATP + Pyruvate + HCO3- <=> ADP + Orthophosphate + Oxaloacetate (R00344, EC 6.4.1.1). Catalysed by pyruvate carboxylase: AXH82_16895.
(4) Oxaloacetate => (S)-Malate. (S)-Malate + NAD+ <=> Oxaloacetate + NADH + H+ (R00342, EC 1.1.1.37). Catalysed by malate dehydrogenase: AXH82_09170.
(5) (S)-Malate <=> Fumarate. (S)-Malate <=> Fumarate + H2O (R01082, EC 4.2.1.2). Catalysed by fumarate hydratase, class II: aspA (AXH82_11850).
(6) Fumarate <=> Succinate. Quinone + Succinate <=> Hydroquinone + Fumarate (R02164, EC 1.3.5.1). Catalysed by succinate dehydrogenase flavoprotein subunit: AXH82_00845, AXH82_09645; succinate dehydrogenase iron-sulfur subunit: AXH82_00850; succinate dehydrogenase cytochrome b subunit: AXH82_00835; succinate dehydrogenase membrane anchor subunit: AXH82_00840.
(7) Succinate => Succinyl-CoA. ATP + Succinate + CoA <=> ADP + Orthophosphate + Succinyl-CoA (R00405, EC 6.2.1.5). Catalysed by succinyl-CoA synthetase alpha subunit: AXH82_10990; succinyl-CoA synthetase beta subunit: AXH82_10985.
(8) Succinyl-CoA => 2-Oxoglutarate. Reaction R01197. No gene is listed for this step.
(9) 2-Oxoglutarate => Isocitrate. Isocitrate + NADP+ <=> 2-Oxoglutarate + CO2 + NADPH + H+ (R00267, EC 1.1.1.42). Catalysed by isocitrate dehydrogenase: AXH82_11045.
(10) Isocitrate => cis-Aconitate. Isocitrate <=> cis-Aconitate + H2O (R01900, EC 4.2.1.3). Catalysed by aconitate hydratase: acnA (AXH82_15365).
(11) cis-Aconitate => Citrate. Citrate <=> cis-Aconitate + H2O (R01325, EC 4.2.1.3). Catalysed by aconitate hydratase: acnA.
(12) Citrate => (3S)-Citryl-CoA. Reaction R01322. No gene is listed for this step.
(13) (3S)-Citryl-CoA => Oxaloacetate + Acetyl-CoA. Reaction R00354. No gene is listed for this step.

Further reactions
- Acetoacetyl-CoA => Acetyl-CoA. 2 Acetyl-CoA <=> CoA + Acetoacetyl-CoA (R00238, EC 2.3.1.9). Catalysed by acetyl-CoA C-acetyltransferase: AXH82_04245, AXH82_13765.
- 10-Formyltetrahydrofolate => 5,10-Methenyltetrahydrofolate. 5,10-Methenyltetrahydrofolate + H2O <=> 10-Formyltetrahydrofolate + H+ (R01655, EC 3.5.4.9). Catalysed by methylenetetrahydrofolate dehydrogenase (NADP+) / methenyltetrahydrofolate cyclohydrolase: AXH82_11120.
- 5,10-Methenyltetrahydrofolate => 5,10-Methylenetetrahydrofolate. 5,10-Methylenetetrahydrofolate + NADP+ <=> 5,10-Methenyltetrahydrofolate + NADPH (R01220, EC 1.5.1.5). Catalysed by methylenetetrahydrofolate dehydrogenase (NADP+) / methenyltetrahydrofolate cyclohydrolase: AXH82_11120.
- 5,10-Methylenetetrahydrofolate => 5-Methyltetrahydrofolate. 5-Methyltetrahydrofolate + NAD+ <=> 5,10-Methylenetetrahydrofolate + NADH + H+ (R07168, EC 1.5.1.54). Catalysed by methylenetetrahydrofolate reductase (NADH): AXH82_00500.
- Acetate => Acetyl-CoA. ATP + Acetate + CoA <=> AMP + Diphosphate + Acetyl-CoA (R00235, EC 6.2.1.1). Catalysed by acetyl-CoA synthetase: AXH82_02315, AXH82_06000, AXH82_16600.

This pathway is Carbon fixation pathways in prokaryotes - Microbacterium sp. PAMC 28756.
KEGG pathway mip00720
Class: Metabolism > Energy metabolism

Carbon fixation is an important pathway for autotrophs living in various environments. Plants and cyanobacteria fix CO2 as organic compounds using solar energy mainly by the reductive pentose phosphate cycle (also called Calvin cycle, Calvin-Benson cycle, or Calvin-Benson-Bassham cycle). There are, at least, five additional carbon fixation pathways known to exist in autotrophic bacteria and archaea, which differ in reducing compounds, energy source, and oxygen sensitivity of enzymes. (i) The reductive citric acid cycle (Arnon-Buchanan cycle) is found in microaerophiles and anaerobes, such as green sulfur bacteria. In one complete turn of this cycle, four molecules of CO2 are fixed by the enzymes that are sensitive to oxygen, resulting in the production of one molecule of oxaloacetate, which is itself an intermediate of the cycle. (ii) The reductive acetyl-CoA pathway (Wood-Ljungdahl pathway) is found in strictly anaerobic bacteria and archaea (Proteobacteria, Planctomycetes, Spirochaetes, and Euryarchaeota), some of which are methane-forming. A bifunctional enzyme, carbon monoxide dehydrogenase/acetyl-CoA synthase, catalyzes the reactions from CO2 to CO and from CO2 to a methyl group, and then to generate acetyl-CoA. (iii) The 3-hydroxypropionate bicycle is found in some green non-sulphur bacteria of the family Chloroflexaceae. In one complete turn of this bicycle, three molecules of bicarbonate are converted into one molecule of pyruvate. In addition, this bicycle provides the secondary benefit of useful intermediates for biosynthesis: acetyl-CoA, glyoxylate, and succinyl-CoA. (iv) The hydroxypropionate-hydroxybutyrate cycle is found in aerobic Crenarchaeota, Acidianus, Metallosphaera, and Sulfolobales. Some of the intermediates and the carboxylation reactions are the same as in the 3-hydroxypropionate bicycle. One complete turn of this cycle generates two molecules of acetyl-CoA, one of which is reutilized in the the cycle and the other is removed for cell material biosynthesis. (v) The dicarboxylate-hydroxybutyrate cycle was named after its intermediates: succinate (a kind of dicarboxylate) and hydroxybutyrate. This cycle has been found only in Ignicoccus hospitals, a strictly anaerobic hyperthermophilic archaea. Recent genome study suggests that this cycle may exist in Desulfurococcales (to which Ignicoccus belongs) and Thermoproteales (a taxon close to the origin of archaea). The first half of the cycle, from acetyl-CoA to succinate-CoA, corresponds to the reductive citric acid cycle and the latter half of the cycle, from succinate-CoA to two molecules of acetyl-CoA, corresponds to the hydroxypropionate-hydroxybutyrate cycle.

Modules complete in this genome
- Phosphate acetyltransferase-acetate kinase pathway, acetyl-CoA => acetate (M00579)
